Beta-alanine metabolism in Homo sapiens
Subsystem of blankName (QuantitativeBiology/ai-hackathon-humangem), a genome-scale metabolic model of Homo sapiens. It holds 16 reactions and 20 genes.

1. spermidine:oxygen oxidoreductase (spermidine-forming), EC 1.5.3.17
   H2O + O2 + spermine -> 3-amino-propanal + H2O2 + spermidine  (cytosol)
   Genes: SMOX

2. MAR04079, EC 1.2.1.3
   3-amino-propanal + H2O + NADP+ -> beta-alanine + 2 H+ + NADPH  (cytosol)
   Genes: ALDH3A2 or ALDH2 or ALDH1B1 or ALDH9A1 or ALDH7A1

3. L-histidine:beta-alanine ligase (ADP-forming), EC 6.3.2.11
   ATP + beta-alanine + histidine -> AMP + carnosine + H+ + PPi  (cytosol)
   Genes: CARNS1
   Evidence: PMID 448355, 487087

4. Nalpha-(beta-alanyl)-L-histidine hydrolase, EC 3.4.13.3, 3.4.13.20
   carnosine + H2O -> beta-alanine + histidine  (cytosol)
   Genes: CNDP2 or CNDP1
   Evidence: PMID 2334521, 4026801

5. MAR07993, EC 1.2.1.3
   3-amino-propanal + H2O + NAD+ -> beta-alanine + 2 H+ + NADH  (cytosol)
   Genes: ALDH3A2 or ALDH2 or ALDH1B1 or ALDH9A1 or ALDH7A1

6. spermidine:(acceptor) oxidoreductase
   H2O + O2 + spermidine -> 1,3-diaminopropane + 4-aminobutanal + H2O2  (cytosol)

7. MAR07992, EC 1.4.3.6, 1.4.3.21, 1.4.3.22
   1,3-diaminopropane + H2O + O2 -> 3-amino-propanal + H+ + H2O2 + NH3  (cytosol)
   Genes: AOC1 or AOC3 or AOC2
   Evidence: PMID 15035803, 8920635, 9653080

8. 4-aminobutanal:NAD+ 1-oxidoreductase, EC 1.2.1.19
   4-aminobutanal + H2O + NAD+ -> 4-aminobutyrate + 2 H+ + NADH  (cytosol)
   Genes: ALDH9A1

9. L-aspartate 1-carboxy-lyase (beta-alanine-forming), EC 4.1.1.11, 4.1.1.15
   aspartate + H+ -> beta-alanine + CO2  (cytosol)
   Genes: GAD1 or GAD2
   Evidence: PMID 10411630, 12887686, 1516767, 2878977, 6387051, 6707648

10. beta-alanine:2-oxoglutarate aminotransferase, EC 2.6.1.55, 2.6.1.19
   3-oxopropanoate + glutamate <-> AKG + beta-alanine  (mitochondria)
   Genes: ABAT
   Evidence: PMID 10447691, 23842, 3113494, 3132542, 4154214, 4719123, 7851425

11. 3-ureidopropanoate amidohydrolase, EC 3.5.1.6
   3-ureidopropionate + H+ + H2O -> beta-alanine + CO2 + NH3  (cytosol)
   Genes: UPB1
   Evidence: PMID 10542323, 15638804, 3678231

12. 4-aminobutanal:NAD+ 1-oxidoreductase, EC 1.2.1.3, 1.2.1.19
   4-aminobutanal + H2O + NAD+ -> 4-aminobutyrate + 2 H+ + NADH  (mitochondria)
   Genes: ALDH3A2 or ALDH2 or ALDH1B1 or ALDH9A1 or ALDH7A1
   Evidence: PMID 2925663, 8155713, 8269919, 8786138, 9417993

13. 3-Hydroxypropionyl-CoA hydro-lyase, EC 4.2.1.17
   acrylyl-CoA + H2O <-> 3-hydroxypropionyl-CoA  (mitochondria)
   Genes: ECHS1
   Evidence: PMID 10671535

14. 3-Hydroxyisobutyryl-Coenzyme A Hydrolase, EC 3.1.2.4
   H2O + 3-hydroxypropionyl-CoA -> CoA + H+ + hydracrylate  (cytosol)
   Genes: HIBCH
   Evidence: PMID 8824301

15. Beta-Aminopropion Aldehyde:NAD+ Oxidoreductase, Mitochondrial, EC 1.5.1.12
   H2O + NAD+ + 3-amino-propanal -> beta-alanine + 2 H+ + NADH  (mitochondria)
   Genes: ALDH2 or ALDH1B1 or ALDH4A1

16. Propenoyl Coenzyme A Hydrolase, Peroxisomal, EC 4.2.1.17
   H2O + acrylyl-CoA -> 3-hydroxypropionyl-CoA  (peroxisome)
   Genes: EHHADH
   Evidence: PMID 8188243